C_beijerinckii_791 (DriesClose/Validation-PaRMMoSaHN): 2'-deoxy-alpha-D-ribose 1-phosphate degradation
Organism: an organism or community that the file does not name
6 reactions and 6 genes.

- Ribose 1-phosphate ⇌ ribose-5-phosphate in the cytosol. D-Ribose 1,5-phosphomutase (EC 5.4.2.7, 2.7.5.6), encoded by HFBJIN_05355 or HFBJIN_16230.
- NAD + CoA + Butanal ⇌ H+ + NADH + Butyryl-CoA in the cytosol. butanal:NAD+ oxidoreductase (CoA-acylating) (EC 1.2.1.57), encoded by HFBJIN_01535 or HFBJIN_19615.
- deoxyribose-1-phosphate ⇌ deoxyribose-5-phosphate in the cytosol. 2-Deoxy-D-ribose 1-phosphate 1,5-phosphomutase (EC 5.4.2.7, 2.7.5.6), encoded by HFBJIN_16230.
- deoxyribose-5-phosphate ⇌ Acetaldehyde + Glyceraldehyde3-phosphate in the cytosol. 2-deoxy-D-ribose-5-phosphate acetaldehyde-lyase (D-glyceraldehyde-3-phosphate-forming) (EC 4.1.2.4), encoded by HFBJIN_16195 or HFBJIN_21050.
- NAD + CoA + Acetaldehyde ⇌ H+ + NADH + Acetyl-CoA in the cytosol. acetaldehyde:NAD+ oxidoreductase (CoA-acetylating) (EC 1.2.1.10), encoded by HFBJIN_19615.
- Ribose 1-phosphate ⇌ alpha-D-Ribose 5-phosphate in the cytosol. D-Ribose 1,5-phosphomutase (EC 5.4.2.7, 2.7.5.6), encoded by HFBJIN_05355 or HFBJIN_16230.